One subsystem of 471189.9 (emmamglass/ProbioticsAndWomensHealth), a genome-scale metabolic model of Gordonibacter pamelaeae: 6 reactions and 4 genes.
The model file names no subsystems; reactions are grouped by the subsystem or pathway that their identifiers have in BiGG, VMH, KEGG or MetaCyc, so a group may be only a fragment of its pathway.
Identifiers like rch:RUM_09610 are KEGG genes, often of other species, which seem to stand in for this genome's matching genes.

1. UDP glucuronic epimerase, EC 5.1.3.6
   UDPglucuronate <-> UDPgalacturonate  (cytosol)
   Genes: rch:RUM_09610

2. D-Glucoside glucohydrolase, EC 3.2.1.21
   D-Glucoside + H2O <-> D-Glucose + ROH  (cytosol)
   Genes: taz:TREAZ_2383

3. Cellobiose Glucohydrolase, EC 3.2.1.21
   CELB + H2O <-> 2 beta-D-Glucose  (cytosol)
   Genes: taz:TREAZ_2383

4. Udpglucose:D-Glucose-6-Phosphate 1-Alpha-D-Glucosyltransferase, Nucleus, EC 2.4.1.15
   6-O-phosphonato-alpha-D-glucopyranose + UDP-glucose <-> Trehalose 6-phosphate + UDP  (cytosol)
   Genes: ele:Elen_1968

5. R06228, EC 3.1.3.12
   H2O + Trehalose 6-phosphate <-> TRHL + Phosphate  (cytosol)
   Genes: ele:Elen_1968

6. beta-D-Glucose 1-phosphate 1,6-phosphomutase, EC 5.4.2.6
   beta-D-Glucose 1-phosphate <-> beta-D-Glucose 6-phosphate  (cytosol)
   Genes: aarg:Aargi30884_05980

Subsystem: Starch and sucrose metabolism